# Biosynthesis of secondary metabolites - Chlorobaculum tepidum (part 1 of 3)
KEGG pathway cte01110
Organism: Chlorobaculum tepidum (Prokaryotes > Bacteria > Chlorobiota > Chlorobaculum)
Derived from the reference map by orthology, which does not show that the pathway is active here.
Class: Pathway map

Valine/isoleucine biosynthesis, pyruvate => valine / 2-oxobutanoate => isoleucine (module M00019, complete in this genome):
Step 1: Pyruvate <=> (S)-2-Acetolactate. (S)-2-Acetolactate + CO2 <=> 2 Pyruvate (R00226, EC 2.2.1.6). Catalysed by acetolactate synthase I/II/III large subunit: ilvB (CT0618); acetolactate synthase I/III small subunit: ilvH (CT0617).
Step 2: (S)-2-Acetolactate <=> 3-Hydroxy-3-methyl-2-oxobutanoic acid (R05071, EC 1.1.1.86). Catalysed by ketol-acid reductoisomerase: ilvC (CT0616).
Step 3: 3-Hydroxy-3-methyl-2-oxobutanoic acid <=> (R)-2,3-Dihydroxy-3-methylbutanoate. (R)-2,3-Dihydroxy-3-methylbutanoate + NADP+ <=> 3-Hydroxy-3-methyl-2-oxobutanoic acid + NADPH + H+ (R04440, EC 1.1.1.86). Catalysed by ketol-acid reductoisomerase: ilvC.
* Alternative to steps 2-3: (S)-2-Acetolactate => (R)-2,3-Dihydroxy-3-methylbutanoate. (R)-2,3-Dihydroxy-3-methylbutanoate + NADP+ <=> (S)-2-Acetolactate + NADPH + H+ (R04439, EC 1.1.1.86). Catalysed by ketol-acid reductoisomerase: ilvC.
Step 4: (R)-2,3-Dihydroxy-3-methylbutanoate <=> 3-Methyl-2-oxobutanoic acid. (R)-2,3-Dihydroxy-3-methylbutanoate <=> 3-Methyl-2-oxobutanoic acid + H2O (R04441, EC 4.2.1.9). Catalysed by dihydroxy-acid dehydratase: ilvD (CT0619).
Step 5: 3-Methyl-2-oxobutanoic acid <=> L-Valine. L-Valine + 2-Oxoglutarate <=> 3-Methyl-2-oxobutanoic acid + L-Glutamate (R01214, EC 2.6.1.42). Catalysed by branched-chain amino acid aminotransferase: ilvE (CT1605).
Step 6: New starting compound: 2-Oxobutanoate <=> (S)-2-Aceto-2-hydroxybutanoate. Pyruvate + 2-Oxobutanoate <=> (S)-2-Aceto-2-hydroxybutanoate + CO2 (R08648, EC 2.2.1.6). Catalysed by acetolactate synthase I/II/III large subunit: ilvB; acetolactate synthase I/III small subunit: ilvH.
Step 7: (S)-2-Aceto-2-hydroxybutanoate <=> (R)-3-Hydroxy-3-methyl-2-oxopentanoate (R05069, EC 1.1.1.86). Catalysed by ketol-acid reductoisomerase: ilvC.
Step 8: (R)-3-Hydroxy-3-methyl-2-oxopentanoate <=> (R)-2,3-Dihydroxy-3-methylpentanoate. (R)-2,3-Dihydroxy-3-methylpentanoate + NADP+ <=> (R)-3-Hydroxy-3-methyl-2-oxopentanoate + NADPH + H+ (R05068, EC 1.1.1.86). Catalysed by ketol-acid reductoisomerase: ilvC.
Step 9: (R)-2,3-Dihydroxy-3-methylpentanoate <=> (S)-3-Methyl-2-oxopentanoic acid. (R)-2,3-Dihydroxy-3-methylpentanoate <=> (S)-3-Methyl-2-oxopentanoic acid + H2O (R05070, EC 4.2.1.9). Catalysed by dihydroxy-acid dehydratase: ilvD.
Step 10: (S)-3-Methyl-2-oxopentanoic acid <=> L-Isoleucine. L-Isoleucine + 2-Oxoglutarate <=> (S)-3-Methyl-2-oxopentanoic acid + L-Glutamate (R02199, EC 2.6.1.42). Catalysed by branched-chain amino acid aminotransferase: ilvE.

Menaquinone biosynthesis, chorismate (+ polyprenyl-PP) => menaquinol (module M00116, complete in this genome):
Step 1: Chorismate <=> Isochorismate (R01717, EC 5.4.4.2). Catalysed by menaquinone-specific isochorismate synthase: menF (CT1838).
Step 2: Isochorismate <=> 2-Succinyl-5-enolpyruvyl-6-hydroxy-3-cyclohexene-1-carboxylate. Isochorismate + 2-Oxoglutarate <=> 2-Succinyl-5-enolpyruvyl-6-hydroxy-3-cyclohexene-1-carboxylate + CO2 (R08165, EC 2.2.1.9). Catalysed by 2-succinyl-5-enolpyruvyl-6-hydroxy-3-cyclohexene-1-carboxylate synthase: menD (CT1839).
Step 3: 2-Succinyl-5-enolpyruvyl-6-hydroxy-3-cyclohexene-1-carboxylate <=> (1R,6R)-6-Hydroxy-2-succinylcyclohexa-2,4-diene-1-carboxylate. 2-Succinyl-5-enolpyruvyl-6-hydroxy-3-cyclohexene-1-carboxylate <=> (1R,6R)-6-Hydroxy-2-succinylcyclohexa-2,4-diene-1-carboxylate + Pyruvate (R08166, EC 4.2.99.20). Catalysed by 2-succinyl-6-hydroxy-2,4-cyclohexadiene-1-carboxylate synthase: menH (CT1845).
Step 4: (1R,6R)-6-Hydroxy-2-succinylcyclohexa-2,4-diene-1-carboxylate <=> 2-Succinylbenzoate. 2-Succinylbenzoate + H2O <=> (1R,6R)-6-Hydroxy-2-succinylcyclohexa-2,4-diene-1-carboxylate (R04031, EC 4.2.1.113). Catalysed by o-succinylbenzoate synthase: menC (CT1847).
Step 5: 2-Succinylbenzoate <=> 2-Succinylbenzoyl-CoA. ATP + 2-Succinylbenzoate + CoA <=> AMP + Diphosphate + 2-Succinylbenzoyl-CoA (R04030, EC 6.2.1.26). Catalysed by o-succinylbenzoate---CoA ligase: menE (CT1848).
Step 6: 2-Succinylbenzoyl-CoA <=> 1,4-Dihydroxy-2-naphthoyl-CoA. 2-Succinylbenzoyl-CoA <=> 1,4-Dihydroxy-2-naphthoyl-CoA + H2O (R07263, EC 4.1.3.36). Catalysed by naphthoate synthase: menB (CT1846).
Step 7: 1,4-Dihydroxy-2-naphthoyl-CoA <=> 1,4-Dihydroxy-2-naphthoate. 1,4-Dihydroxy-2-naphthoyl-CoA + H2O <=> 1,4-Dihydroxy-2-naphthoate + CoA (R07262, EC 3.1.2.28). Catalysed by 1,4-dihydroxy-2-naphthoyl-CoA hydrolase: comA2 (CT1318).
Step 8: 1,4-Dihydroxy-2-naphthoate + all-trans-Polyprenyl diphosphate <=> Demethylmenaquinol. all-trans-Polyprenyl diphosphate + 1,4-Dihydroxy-2-naphthoate <=> Demethylmenaquinol + Diphosphate + CO2 (R10757, EC 2.5.1.74). Catalysed by 1,4-dihydroxy-2-naphthoate polyprenyltransferase: menA (CT1511).
Step 9: Demethylmenaquinol <=> Menaquinol. Demethylmenaquinol + S-Adenosyl-L-methionine <=> Menaquinol + S-Adenosyl-L-homocysteine (R09736, EC 2.1.1.163). Catalysed by demethylmenaquinone methyltransferase / 2-methoxy-6-polyprenyl-1,4-benzoquinol methylase: menG (CT0462).

C5 isoprenoid biosynthesis, non-mevalonate pathway (module M00096, complete in this genome):
Step 1: D-Glyceraldehyde 3-phosphate + Pyruvate <=> 1-Deoxy-D-xylulose 5-phosphate. Pyruvate + D-Glyceraldehyde 3-phosphate <=> 1-Deoxy-D-xylulose 5-phosphate + CO2 (R05636, EC 2.2.1.7). Catalysed by 1-deoxy-D-xylulose-5-phosphate synthase: dxs (CT0337).
Step 2: 1-Deoxy-D-xylulose 5-phosphate <=> 2-C-Methyl-D-erythritol 4-phosphate. 2-C-Methyl-D-erythritol 4-phosphate + NADP+ <=> 1-Deoxy-D-xylulose 5-phosphate + NADPH + H+ (R05688, EC 1.1.1.267). Catalysed by 1-deoxy-D-xylulose-5-phosphate reductoisomerase: dxr (CT0125).
Step 3: 2-C-Methyl-D-erythritol 4-phosphate <=> 4-(Cytidine 5'-diphospho)-2-C-methyl-D-erythritol. 2-C-Methyl-D-erythritol 4-phosphate + CTP <=> 4-(Cytidine 5'-diphospho)-2-C-methyl-D-erythritol + Diphosphate (R05633, EC 2.7.7.60). Catalysed by 2-C-methyl-D-erythritol 4-phosphate cytidylyltransferase: ispD (CT1317).
Step 4: 4-(Cytidine 5'-diphospho)-2-C-methyl-D-erythritol <=> 2-Phospho-4-(cytidine 5'-diphospho)-2-C-methyl-D-erythritol. 4-(Cytidine 5'-diphospho)-2-C-methyl-D-erythritol + ATP <=> 2-Phospho-4-(cytidine 5'-diphospho)-2-C-methyl-D-erythritol + ADP (R05634, EC 2.7.1.148). Catalysed by 4-diphosphocytidyl-2-C-methyl-D-erythritol kinase: ispE (CT1495).
Step 5: 2-Phospho-4-(cytidine 5'-diphospho)-2-C-methyl-D-erythritol <=> 2-C-Methyl-D-erythritol 2,4-cyclodiphosphate. 2-Phospho-4-(cytidine 5'-diphospho)-2-C-methyl-D-erythritol <=> 2-C-Methyl-D-erythritol 2,4-cyclodiphosphate + CMP (R05637, EC 4.6.1.12). Catalysed by 2-C-methyl-D-erythritol 2,4-cyclodiphosphate synthase: ispF (CT1601).
Step 6: 2-C-Methyl-D-erythritol 2,4-cyclodiphosphate <=> 1-Hydroxy-2-methyl-2-butenyl 4-diphosphate. 2-C-Methyl-D-erythritol 2,4-cyclodiphosphate + 2 Reduced ferredoxin <=> 1-Hydroxy-2-methyl-2-butenyl 4-diphosphate + H2O + 2 Oxidized ferredoxin (R08689, EC 1.17.7.1). Catalysed by (E)-4-hydroxy-3-methylbut-2-enyl-diphosphate synthase: gcpE (CT0147). Alternatively: 1-Hydroxy-2-methyl-2-butenyl 4-diphosphate + H2O + Oxidized flavodoxin <=> 2-C-Methyl-D-erythritol 2,4-cyclodiphosphate + Reduced flavodoxin (R10859, EC 1.17.7.3). Catalysed by (E)-4-hydroxy-3-methylbut-2-enyl-diphosphate synthase: gcpE.
Step 7: 1-Hydroxy-2-methyl-2-butenyl 4-diphosphate <=> Isopentenyl diphosphate. 1-Hydroxy-2-methyl-2-butenyl 4-diphosphate + 2 Reduced ferredoxin + 2 H+ <=> Isopentenyl diphosphate + 2 Oxidized ferredoxin + H2O (R05884, EC 1.17.7.4). Catalysed by 4-hydroxy-3-methylbut-2-en-1-yl diphosphate reductase: ispH (CT0283).
Step 8: Isopentenyl diphosphate <=> Dimethylallyl diphosphate (R01123, EC 5.3.3.2). Catalysed by isopentenyl-diphosphate Delta-isomerase: CT0257.

Tryptophan biosynthesis, chorismate => tryptophan (module M00023, complete in this genome):
Step 1: Chorismate <=> Anthranilate. Chorismate + Ammonia <=> Anthranilate + Pyruvate + H2O (R00985, EC 4.1.3.27). Catalysed by anthranilate synthase component I: trpE (CT1448); anthranilate synthase component II: pabA (CT1565). Alternatively: Chorismate + L-Glutamine <=> Anthranilate + Pyruvate + L-Glutamate (R00986, EC 4.1.3.27). Catalysed by anthranilate synthase component I: trpE; anthranilate synthase component II: pabA.
Step 2: Anthranilate <=> N-(5-Phospho-D-ribosyl)anthranilate. N-(5-Phospho-D-ribosyl)anthranilate + Diphosphate <=> Anthranilate + 5-Phospho-alpha-D-ribose 1-diphosphate (R01073, EC 2.4.2.18). Catalysed by anthranilate phosphoribosyltransferase: trpD (CT1609).
Step 3: N-(5-Phospho-D-ribosyl)anthranilate <=> 1-(2-Carboxyphenylamino)-1-deoxy-D-ribulose 5-phosphate (R03509, EC 5.3.1.24). Catalysed by phosphoribosylanthranilate isomerase: trpF (CT0718).
Step 4: 1-(2-Carboxyphenylamino)-1-deoxy-D-ribulose 5-phosphate <=> Indoleglycerol phosphate. 1-(2-Carboxyphenylamino)-1-deoxy-D-ribulose 5-phosphate <=> Indoleglycerol phosphate + CO2 + H2O (R03508, EC 4.1.1.48). Catalysed by indole-3-glycerol phosphate synthase: trpC (CT1671).
Step 5: Indoleglycerol phosphate <=> L-Tryptophan. L-Serine + Indoleglycerol phosphate <=> L-Tryptophan + D-Glyceraldehyde 3-phosphate + H2O (R02722, EC 4.2.1.20). Catalysed by tryptophan synthase alpha chain: trpA (CT0535); tryptophan synthase beta chain: trpB-1 (CT0521); tryptophan synthase beta chain: trpB-2 (CT0192).

Threonine biosynthesis, aspartate => homoserine => threonine (module M00018, complete in this genome):
Step 1: L-Aspartate <=> 4-Phospho-L-aspartate. ATP + L-Aspartate <=> ADP + 4-Phospho-L-aspartate (R00480, EC 2.7.2.4). Catalysed by aspartate kinase: lysC (CT0095); bifunctional aspartokinase / homoserine dehydrogenase 1: thrA (CT2030).
Step 2: 4-Phospho-L-aspartate <=> L-Aspartate 4-semialdehyde. L-Aspartate 4-semialdehyde + Orthophosphate + NADP+ <=> 4-Phospho-L-aspartate + NADPH + H+ (R02291, EC 1.2.1.11). Catalysed by aspartate-semialdehyde dehydrogenase: asd (CT1928).
Step 3: L-Aspartate 4-semialdehyde <=> L-Homoserine. L-Homoserine + NAD+ <=> L-Aspartate 4-semialdehyde + NADH + H+ (R01773, EC 1.1.1.3). Catalysed by bifunctional aspartokinase / homoserine dehydrogenase 1: thrA. Alternatively: L-Homoserine + NADP+ <=> L-Aspartate 4-semialdehyde + NADPH + H+ (R01775, EC 1.1.1.3). Catalysed by bifunctional aspartokinase / homoserine dehydrogenase 1: thrA.
Step 4: L-Homoserine <=> O-Phospho-L-homoserine. ATP + L-Homoserine <=> ADP + O-Phospho-L-homoserine (R01771, EC 2.7.1.39). Catalysed by homoserine kinase: thrB (CT2034).
Step 5: O-Phospho-L-homoserine <=> L-Threonine. O-Phospho-L-homoserine + H2O <=> L-Threonine + Orthophosphate (R01466, EC 4.2.3.1). Catalysed by threonine synthase: thrC (CT2035).

Leucine biosynthesis, 2-oxoisovalerate => 2-oxoisocaproate (module M00432, complete in this genome):
Step 1: 3-Methyl-2-oxobutanoic acid + Acetyl-CoA <=> alpha-Isopropylmalate. alpha-Isopropylmalate + CoA <=> Acetyl-CoA + 3-Methyl-2-oxobutanoic acid + H2O (R01213, EC 2.3.3.13). Catalysed by 2-isopropylmalate synthase: leuA-1 (CT0612), leuA-2 (CT2107).
Step 2: alpha-Isopropylmalate <=> (2R,3S)-3-Isopropylmalate. alpha-Isopropylmalate <=> 2-Isopropylmaleate + H2O (R03968, EC 4.2.1.33). Catalysed by 3-isopropylmalate/(R)-2-methylmalate dehydratase large subunit: CT0614; 3-isopropylmalate/(R)-2-methylmalate dehydratase small subunit: CT0613. Then: (2R,3S)-3-Isopropylmalate <=> 2-Isopropylmaleate + H2O (R04001, EC 4.2.1.33). Catalysed by 3-isopropylmalate/(R)-2-methylmalate dehydratase large subunit: CT0614; 3-isopropylmalate/(R)-2-methylmalate dehydratase small subunit: CT0613.
Step 3: (2R,3S)-3-Isopropylmalate => 4-Methyl-2-oxopentanoate. (2R,3S)-3-Isopropylmalate + NAD+ <=> (2S)-2-Isopropyl-3-oxosuccinate + NADH + H+ (R04426, EC 1.1.1.85). Catalysed by 3-isopropylmalate dehydrogenase: leuB (CT0615). Then: 4-Methyl-2-oxopentanoate + CO2 <=> (2S)-2-Isopropyl-3-oxosuccinate (R01652). Non-enzymatic.

dTDP-L-Rha biosynthesis, Glc-1P => dTDP-L-Rha (module M00793, complete in this genome):
Step 1: D-Glucose 1-phosphate <=> dTDP-glucose. dTTP + D-Glucose 1-phosphate <=> Diphosphate + dTDP-glucose (R02328, EC 2.7.7.24). Catalysed by glucose-1-phosphate thymidylyltransferase: rfbA (CT0305), CT0727.
Step 2: dTDP-glucose <=> dTDP-4-oxo-6-deoxy-D-glucose. dTDP-glucose <=> dTDP-4-oxo-6-deoxy-D-glucose + H2O (R06513, EC 4.2.1.46). Catalysed by dTDP-glucose 4,6-dehydratase: rfbB (CT0308).
Step 3: dTDP-4-oxo-6-deoxy-D-glucose <=> dTDP-4-dehydro-beta-L-rhamnose (R06514, EC 5.1.3.13). Catalysed by dTDP-4-dehydrorhamnose 3,5-epimerase: rfbC (CT0306).
Step 4: dTDP-4-dehydro-beta-L-rhamnose <=> dTDP-L-rhamnose. dTDP-L-rhamnose + NADP+ <=> dTDP-4-dehydro-beta-L-rhamnose + NADPH + H+ (R02777, EC 1.1.1.133). Catalysed by dTDP-4-dehydrorhamnose reductase: rfbD (CT0307).

C10-C20 isoprenoid biosynthesis, bacteria (module M00364, complete in this genome):
Step 1: Dimethylallyl diphosphate + Isopentenyl diphosphate <=> Geranyl diphosphate. Dimethylallyl diphosphate + Isopentenyl diphosphate <=> Diphosphate + Geranyl diphosphate (R01658, EC 2.5.1.1). Catalysed by geranylgeranyl diphosphate synthase, type II: CT0256.
Step 2: Geranyl diphosphate + Isopentenyl diphosphate <=> trans,trans-Farnesyl diphosphate. Geranyl diphosphate + Isopentenyl diphosphate <=> Diphosphate + trans,trans-Farnesyl diphosphate (R02003, EC 2.5.1.10). Catalysed by geranylgeranyl diphosphate synthase, type II: CT0256.
Step 3: trans,trans-Farnesyl diphosphate + Isopentenyl diphosphate <=> Geranylgeranyl diphosphate. trans,trans-Farnesyl diphosphate + Isopentenyl diphosphate <=> Diphosphate + Geranylgeranyl diphosphate (R02061, EC 2.5.1.29). Catalysed by geranylgeranyl diphosphate synthase, type II: CT0256.

Cysteine biosynthesis, serine => cysteine (module M00021, complete in this genome):
Step 1: L-Serine <=> O-Acetyl-L-serine. L-Serine + Acetyl-CoA <=> O-Acetyl-L-serine + CoA (R00586, EC 2.3.1.30). Catalysed by serine O-acetyltransferase: cysE (CT1436).
Step 2: O-Acetyl-L-serine + Hydrogen sulfide <=> L-Cysteine. O-Acetyl-L-serine + Hydrogen sulfide <=> L-Cysteine + Acetate (R00897, EC 2.5.1.47). Catalysed by cysteine synthase: cysK (CT0700).

Lycopene biosynthesis, geranylgeranyl-PP => lycopene (module M00097, partly present):
Step 1: Geranylgeranyl diphosphate <=> Prephytoene diphosphate. 2 Geranylgeranyl diphosphate <=> Diphosphate + Prephytoene diphosphate (R02065, EC 2.5.1.32). Catalysed by 15-cis-phytoene synthase: CT1386.
Step 2: Prephytoene diphosphate <=> 15-cis-Phytoene. Prephytoene diphosphate <=> Diphosphate + 15-cis-Phytoene (R04218, EC 2.5.1.32). Catalysed by 15-cis-phytoene synthase: CT1386.
Step 3: 15-cis-Phytoene <=> 15,9'-dicis-Phytofluene. 15-cis-Phytoene + Plastoquinone <=> 15,9'-dicis-Phytofluene + Plastoquinol (R09653, EC 1.3.5.5). Catalysed by 15-cis-phytoene desaturase: CT0807.
Step 4: 15,9'-dicis-Phytofluene <=> 9,15,9'-tricis-zeta-Carotene. 15,9'-dicis-Phytofluene + Plastoquinone <=> 9,15,9'-tricis-zeta-Carotene + Plastoquinol (R09654, EC 1.3.5.5). Catalysed by 15-cis-phytoene desaturase: CT0807.
Step 5: 9,15,9'-tricis-zeta-Carotene <=> 9,9'-dicis-zeta-Carotene. Reaction R09655. No gene is listed for this step.
Step 6: 9,9'-dicis-zeta-Carotene <=> 7,9,9'-tricis-Neurosporene. 9,9'-dicis-zeta-Carotene + Quinone <=> 7,9,9'-tricis-Neurosporene + Hydroquinone (R09656, EC 1.3.5.6). Catalysed by zeta-carotene desaturase: CT1414.
Step 7: 7,9,9'-tricis-Neurosporene <=> 7,9,7',9'-tetracis-Lycopene. 7,9,9'-tricis-Neurosporene + Quinone <=> 7,9,7',9'-tetracis-Lycopene + Hydroquinone (R09658, EC 1.3.5.6). Catalysed by zeta-carotene desaturase: CT1414.
Step 8: 7,9,7',9'-tetracis-Lycopene <=> Lycopene (R07512, EC 5.2.1.13). Catalysed by prolycopene isomerase: CT0649.
Step 9: From the product of step 2: 15-cis-Phytoene <=> all-trans-Phytofluene. Reaction R09692. No gene is listed for this step.
Step 10: all-trans-Phytofluene <=> all-trans-zeta-Carotene. all-trans-Phytofluene + Acceptor <=> all-trans-zeta-Carotene + Reduced acceptor (R04787, EC 1.3.5.5). Catalysed by 15-cis-phytoene desaturase: CT0807.
Step 11: all-trans-zeta-Carotene <=> all-trans-Neurosporene. all-trans-zeta-Carotene + Reduced acceptor + Oxygen <=> all-trans-Neurosporene + 2 H2O + Acceptor (R04798, EC 1.3.5.6). Catalysed by zeta-carotene desaturase: CT1414.
Step 12: all-trans-Neurosporene <=> Lycopene. all-trans-Neurosporene + Reduced acceptor + Oxygen <=> Lycopene + Acceptor + 2 H2O (R04800, EC 1.3.5.6). Catalysed by zeta-carotene desaturase: CT1414.

Histidine biosynthesis, PRPP => histidine (module M00026, partly present):
Step 1: 5-Phospho-alpha-D-ribose 1-diphosphate <=> 1-(5-Phospho-D-ribosyl)-ATP. 1-(5-Phospho-D-ribosyl)-ATP + Diphosphate <=> ATP + 5-Phospho-alpha-D-ribose 1-diphosphate (R01071, EC 2.4.2.17). Catalysed by ATP phosphoribosyltransferase: hisG (CT1988).
Step 2: 1-(5-Phospho-D-ribosyl)-ATP <=> Phosphoribosyl-AMP. Reaction R04035. No gene is listed for this step.
Step 3: Phosphoribosyl-AMP <=> 5-(5-Phospho-D-ribosylaminoformimino)-1-(5-phosphoribosyl)-imidazole-4-carboxamide. Phosphoribosyl-AMP + H2O <=> 5-(5-Phospho-D-ribosylaminoformimino)-1-(5-phosphoribosyl)-imidazole-4-carboxamide (R04037, EC 3.5.4.19). Catalysed by phosphoribosyl-AMP cyclohydrolase: hisI (CT0463).
Step 4: 5-(5-Phospho-D-ribosylaminoformimino)-1-(5-phosphoribosyl)-imidazole-4-carboxamide <=> N-(5'-Phospho-D-1'-ribulosylformimino)-5-amino-1-(5''-phospho-D-ribosyl)-4-imidazolecarboxamide (R04640, EC 5.3.1.16). Catalysed by phosphoribosylformimino-5-aminoimidazole carboxamide ribotide isomerase: hisA (CT0477).
Step 5: N-(5'-Phospho-D-1'-ribulosylformimino)-5-amino-1-(5''-phospho-D-ribosyl)-4-imidazolecarboxamide <=> D-erythro-1-(Imidazol-4-yl)glycerol 3-phosphate. N-(5'-Phospho-D-1'-ribulosylformimino)-5-amino-1-(5''-phospho-D-ribosyl)-4-imidazolecarboxamide + L-Glutamine <=> D-erythro-1-(Imidazol-4-yl)glycerol 3-phosphate + 1-(5'-Phosphoribosyl)-5-amino-4-imidazolecarboxamide + L-Glutamate (R04558, EC 4.3.2.10). Catalysed by imidazole glycerol-phosphate synthase subunit HisF: hisF (CT1514); imidazole glycerol-phosphate synthase subunit HisH: hisH (CT0476).
Step 6: D-erythro-1-(Imidazol-4-yl)glycerol 3-phosphate <=> 3-(Imidazol-4-yl)-2-oxopropyl phosphate. D-erythro-1-(Imidazol-4-yl)glycerol 3-phosphate <=> 3-(Imidazol-4-yl)-2-oxopropyl phosphate + H2O (R03457, EC 4.2.1.19). Catalysed by imidazoleglycerol-phosphate dehydratase: hisB (CT0735).
Step 7: 3-(Imidazol-4-yl)-2-oxopropyl phosphate <=> L-Histidinol phosphate. L-Histidinol phosphate + 2-Oxoglutarate <=> 3-(Imidazol-4-yl)-2-oxopropyl phosphate + L-Glutamate (R03243, EC 2.6.1.9). Catalysed by histidinol-phosphate aminotransferase: CT0939, hisC (CT1256).
Step 8: L-Histidinol phosphate <=> L-Histidinol. L-Histidinol phosphate + H2O <=> L-Histidinol + Orthophosphate (R03013, EC 3.1.3.15). Catalysed by histidinol-phosphatase: imp (CT1430).
Step 9: L-Histidinol <=> L-Histidinal. L-Histidinol + NAD+ <=> L-Histidinal + NADH + H+ (R03012, EC 1.1.1.23). Catalysed by histidinol dehydrogenase: hisD (CT0546).
Step 10: L-Histidinal <=> L-Histidine. L-Histidinal + H2O + NAD+ <=> L-Histidine + NADH + H+ (R01163, EC 1.1.1.23). Catalysed by histidinol dehydrogenase: hisD.

Riboflavin biosynthesis, plants and bacteria, GTP => riboflavin/FMN/FAD (module M00125, partly present):
Step 1: GTP <=> 2,5-Diamino-6-(5-phospho-D-ribosylamino)pyrimidin-4(3H)-one. GTP + 4 H2O <=> Formate + 2,5-Diamino-6-(5-phospho-D-ribosylamino)pyrimidin-4(3H)-one + 2 Orthophosphate (R00425, EC 3.5.4.25). Catalysed by 3,4-dihydroxy 2-butanone 4-phosphate synthase / GTP cyclohydrolase II: ribBA (CT1591).
Step 2: 2,5-Diamino-6-(5-phospho-D-ribosylamino)pyrimidin-4(3H)-one <=> 5-Amino-6-(5'-phosphoribosylamino)uracil. 2,5-Diamino-6-(5-phospho-D-ribosylamino)pyrimidin-4(3H)-one + H2O <=> 5-Amino-6-(5'-phosphoribosylamino)uracil + Ammonia (R03459, EC 3.5.4.26). Catalysed by diaminohydroxyphosphoribosylaminopyrimidine deaminase / 5-amino-6-(5-phosphoribosylamino)uracil reductase: ribD (CT0747).
Step 3: 5-Amino-6-(5'-phosphoribosylamino)uracil <=> 5-Amino-6-(5'-phospho-D-ribitylamino)uracil. 5-Amino-6-(5'-phospho-D-ribitylamino)uracil + NADP+ <=> 5-Amino-6-(5'-phosphoribosylamino)uracil + NADPH + H+ (R03458, EC 1.1.1.193). Catalysed by diaminohydroxyphosphoribosylaminopyrimidine deaminase / 5-amino-6-(5-phosphoribosylamino)uracil reductase: ribD.
Step 4: 5-Amino-6-(5'-phospho-D-ribitylamino)uracil <=> 5-Amino-6-(1-D-ribitylamino)uracil. Reaction R07280. No gene is listed for this step.
Step 5: New starting compound: D-Ribulose 5-phosphate <=> L-3,4-Dihydroxybutan-2-one 4-phosphate. D-Ribulose 5-phosphate <=> L-3,4-Dihydroxybutan-2-one 4-phosphate + Formate (R07281, EC 4.1.99.12). Catalysed by 3,4-dihydroxy 2-butanone 4-phosphate synthase / GTP cyclohydrolase II: ribBA.
Step 6: 5-Amino-6-(1-D-ribitylamino)uracil + L-3,4-Dihydroxybutan-2-one 4-phosphate <=> 6,7-Dimethyl-8-(D-ribityl)lumazine. 5-Amino-6-(1-D-ribitylamino)uracil + L-3,4-Dihydroxybutan-2-one 4-phosphate <=> 6,7-Dimethyl-8-(D-ribityl)lumazine + 2 H2O + Orthophosphate (R04457, EC 2.5.1.78). Catalysed by 6,7-dimethyl-8-ribityllumazine synthase: ribH (CT2037).
Step 7: 6,7-Dimethyl-8-(D-ribityl)lumazine <=> Riboflavin. 2 6,7-Dimethyl-8-(D-ribityl)lumazine <=> Riboflavin + 5-Amino-6-(1-D-ribitylamino)uracil (R00066, EC 2.5.1.9). Catalysed by riboflavin synthase: ribE (CT0756).
Step 8: Riboflavin <=> FMN. ATP + Riboflavin <=> ADP + FMN (R00549, EC 2.7.1.26). Catalysed by riboflavin kinase / FMN adenylyltransferase: ribF (CT0244).
Step 9: FMN <=> FAD. ATP + FMN <=> Diphosphate + FAD (R00161, EC 2.7.7.2). Catalysed by riboflavin kinase / FMN adenylyltransferase: ribF.

Heme biosynthesis, plants and bacteria, glutamate => heme (module M00121, partly present):
Step 1: L-Glutamate <=> L-Glutamyl-tRNA(Glu). tRNA(Glu) + L-Glutamate + ATP <=> L-Glutamyl-tRNA(Glu) + Diphosphate + AMP (R05578, EC 6.1.1.17). Catalysed by glutamyl-tRNA synthetase: gltX (CT0299).
Step 2: L-Glutamyl-tRNA(Glu) <=> (S)-4-Amino-5-oxopentanoate. L-Glutamyl-tRNA(Glu) + NADPH + H+ <=> (S)-4-Amino-5-oxopentanoate + tRNA(Glu) + NADP+ (R04109, EC 1.2.1.70). Catalysed by glutamyl-tRNA reductase: hemA (CT1426).
Step 3: (S)-4-Amino-5-oxopentanoate <=> 5-Aminolevulinate. 5-Aminolevulinate <=> (S)-4-Amino-5-oxopentanoate (R02272, EC 5.4.3.8). Catalysed by glutamate-1-semialdehyde 2,1-aminomutase: hemL (CT2099).
Step 4: 5-Aminolevulinate <=> Porphobilinogen. 2 5-Aminolevulinate <=> Porphobilinogen + 2 H2O (R00036, EC 4.2.1.24). Catalysed by porphobilinogen synthase: hemB (CT1431).
Step 5: Porphobilinogen <=> Hydroxymethylbilane. 4 Porphobilinogen + H2O <=> Hydroxymethylbilane + 4 Ammonia (R00084, EC 2.5.1.61). Catalysed by hydroxymethylbilane synthase: hemC (CT1427).
Step 6: Hydroxymethylbilane <=> Uroporphyrinogen III. Hydroxymethylbilane <=> Uroporphyrinogen III + H2O (R03165, EC 4.2.1.75). Catalysed by uroporphyrinogen-III synthase: hemD (CT1428); uroporphyrinogen III methyltransferase / synthase: CT2238.
Step 7: Uroporphyrinogen III <=> Coproporphyrinogen III. Uroporphyrinogen III <=> Coproporphyrinogen III + 4 CO2 (R03197, EC 4.1.1.37). Catalysed by uroporphyrinogen decarboxylase: hemE (CT2039).
Step 8: Coproporphyrinogen III <=> Protoporphyrinogen IX. Coproporphyrinogen III + 2 S-Adenosyl-L-methionine <=> Protoporphyrinogen IX + 2 CO2 + 2 L-Methionine + 2 5'-Deoxyadenosine (R06895, EC 1.3.98.3). Catalysed by oxygen-independent coproporphyrinogen III oxidase: hemN (CT0372).
Step 9: Protoporphyrinogen IX => Protoporphyrin. Reaction R03222 or R09489 or R12605. No gene is listed for this step.
Step 10: Protoporphyrin <=> Heme. Reaction R00310. No gene is listed for this step.

Lysine biosynthesis, DAP aminotransferase pathway, aspartate => lysine (module M00527, partly present):
Step 1: L-Aspartate <=> 4-Phospho-L-aspartate. Reaction R00480 (lysC, thrA), as in step 1 of module M00018.
Step 2: 4-Phospho-L-aspartate <=> L-Aspartate 4-semialdehyde. Reaction R02291 (asd), as in step 2 of module M00018.
Step 3: L-Aspartate 4-semialdehyde <=> (2S,4S)-4-Hydroxy-2,3,4,5-tetrahydrodipicolinate. L-Aspartate 4-semialdehyde + Pyruvate <=> (2S,4S)-4-Hydroxy-2,3,4,5-tetrahydrodipicolinate + H2O (R10147, EC 4.3.3.7). Catalysed by 4-hydroxy-tetrahydrodipicolinate synthase: dapA (CT1624).
Step 4: (2S,4S)-4-Hydroxy-2,3,4,5-tetrahydrodipicolinate <=> 2,3,4,5-Tetrahydrodipicolinate. 2,3,4,5-Tetrahydrodipicolinate + NAD+ + H2O <=> (2S,4S)-4-Hydroxy-2,3,4,5-tetrahydrodipicolinate + NADH + H+ (R04198, EC 1.17.1.8). Catalysed by 4-hydroxy-tetrahydrodipicolinate reductase: dapB (CT1850). Alternatively: 2,3,4,5-Tetrahydrodipicolinate + NADP+ + H2O <=> (2S,4S)-4-Hydroxy-2,3,4,5-tetrahydrodipicolinate + NADPH + H+ (R04199, EC 1.17.1.8). Catalysed by 4-hydroxy-tetrahydrodipicolinate reductase: dapB.
Step 5: 2,3,4,5-Tetrahydrodipicolinate <=> LL-2,6-Diaminoheptanedioate. Reaction R07613. No gene is listed for this step.
Step 6: LL-2,6-Diaminoheptanedioate <=> meso-2,6-Diaminoheptanedioate (R02735, EC 5.1.1.7). Catalysed by diaminopimelate epimerase: dapF (CT2021).
